Pathway: One carbon pool by folate - Mesorhizobium ciceri CC1192
KEGG pathway mcic00670
Organism: Mesorhizobium ciceri CC1192 (Prokaryotes > Bacteria > Alphaproteobacteria > Mesorhizobium)
Derived from the reference map by orthology, which does not show that the pathway is active here.
Class: Metabolism > Metabolism of cofactors and vitamins

C1-unit interconversion, prokaryotes (module M00140, complete in this genome)
(1) Tetrahydrofolate <=> 5,10-Methylenetetrahydrofolate. 5,10-Methylenetetrahydrofolate + Glycine + H2O <=> Tetrahydrofolate + L-Serine (R00945, EC 2.1.2.1). Catalysed by glycine hydroxymethyltransferase: glyA (A4R28_04650), glyA (A4R28_16460), glyA (A4R28_21060).
(2) 5,10-Methylenetetrahydrofolate <=> 5,10-Methenyltetrahydrofolate. 5,10-Methylenetetrahydrofolate + NADP+ <=> 5,10-Methenyltetrahydrofolate + NADPH (R01220, EC 1.5.1.5). Catalysed by methylenetetrahydrofolate dehydrogenase (NADP+) / methenyltetrahydrofolate cyclohydrolase: A4R28_29195, A4R28_29815.
(3) 5,10-Methenyltetrahydrofolate <=> 10-Formyltetrahydrofolate. 5,10-Methenyltetrahydrofolate + H2O <=> 10-Formyltetrahydrofolate + H+ (R01655, EC 3.5.4.9). Catalysed by methylenetetrahydrofolate dehydrogenase (NADP+) / methenyltetrahydrofolate cyclohydrolase: A4R28_29195, A4R28_29815.
(4) 10-Formyltetrahydrofolate <=> Tetrahydrofolate. Tetrahydrofolate + Formate + ATP <=> ADP + Orthophosphate + 10-Formyltetrahydrofolate (R00943, EC 6.3.4.3). Catalysed by formate--tetrahydrofolate ligase: A4R28_16130.

Further reactions
- 5-Methyltetrahydrofolate <=> Tetrahydrofolate. 5-Methyltetrahydrofolate + L-Homocysteine <=> Tetrahydrofolate + L-Methionine (R00946, EC 2.1.1.13). Catalysed by 5-methyltetrahydrofolate--homocysteine methyltransferase: A4R28_29115, A4R28_09795, A4R28_09915.
- Tetrahydrofolate <=> 5,10-Methylenetetrahydrofolate. [Protein]-S8-aminomethyldihydrolipoyllysine + Tetrahydrofolate <=> Dihydrolipoylprotein + 5,10-Methylenetetrahydrofolate + Ammonia (R04125, EC 2.1.2.10). Catalysed by glycine cleavage system T protein (aminomethyltransferase): A4R28_01295, A4R28_01365, A4R28_06165, A4R28_16485, A4R28_24930.
- 5,10-Methylenetetrahydrofolate <=> Dihydrofolate. dUMP + 5,10-Methylenetetrahydrofolate <=> Dihydrofolate + dTMP (R02101, EC 2.1.1.45). Catalysed by thymidylate synthase: A4R28_10695.
- Dihydrofolate <=> Tetrahydrofolate. Tetrahydrofolate + NAD+ <=> Dihydrofolate + NADH + H+ (R00936, EC 1.5.1.3). Catalysed by dihydrofolate reductase: A4R28_10655.
- Dihydrofolate <=> Tetrahydrofolate. Tetrahydrofolate + NADP+ <=> Dihydrofolate + NADPH + H+ (R00939, EC 1.5.1.3). Catalysed by dihydrofolate reductase: A4R28_10655.
- 5,10-Methylenetetrahydrofolate => 5-Methyltetrahydrofolate. 5-Methyltetrahydrofolate + NAD+ <=> 5,10-Methylenetetrahydrofolate + NADH + H+ (R07168, EC 1.5.1.54). Catalysed by methylenetetrahydrofolate reductase (NADH): A4R28_09910, A4R28_12025, A4R28_16480.
- 5,10-Methenyltetrahydrofolate => Folinic acid. Folinic acid <=> 5,10-Methenyltetrahydrofolate + H2O (R02300, EC 2.1.2.10). Catalysed by glycine cleavage system T protein (aminomethyltransferase): A4R28_01295, A4R28_01365, A4R28_06165, A4R28_16485, A4R28_24930.
- Folinic acid => 5,10-Methenyltetrahydrofolate. ATP + Folinic acid + H+ <=> ADP + Orthophosphate + 5,10-Methenyltetrahydrofolate (R02301, EC 6.3.3.2). Catalysed by 5-formyltetrahydrofolate cyclo-ligase: A4R28_08190, A4R28_20410.
- 5,10-Methenyltetrahydrofolate => Tetrahydrofolate. 5'-Phosphoribosylglycinamide + 5,10-Methenyltetrahydrofolate + H2O <=> 5'-Phosphoribosyl-N-formylglycinamide + Tetrahydrofolate (R04326, EC 2.1.2.2). Catalysed by phosphoribosylglycinamide formyltransferase 1: A4R28_03660.
- 10-Formyltetrahydrofolate => Tetrahydrofolate. 10-Formyltetrahydrofolate + H2O <=> Formate + Tetrahydrofolate (R00944, EC 3.5.1.10). Catalysed by formyltetrahydrofolate deformylase: A4R28_12550, A4R28_16475.
- 10-Formyltetrahydrofolate => Tetrahydrofolate. L-Methionyl-tRNA + 10-Formyltetrahydrofolate <=> Tetrahydrofolate + N-Formylmethionyl-tRNA (R03940, EC 2.1.2.9). Catalysed by methionyl-tRNA formyltransferase: A4R28_25370.
- 10-Formyltetrahydrofolate <=> Tetrahydrofolate. 10-Formyltetrahydrofolate + 5'-Phosphoribosylglycinamide <=> Tetrahydrofolate + 5'-Phosphoribosyl-N-formylglycinamide (R04325, EC 2.1.2.2). Catalysed by phosphoribosylglycinamide formyltransferase 1: A4R28_03660.
- 10-Formyltetrahydrofolate <=> Tetrahydrofolate. 10-Formyltetrahydrofolate + 1-(5'-Phosphoribosyl)-5-amino-4-imidazolecarboxamide <=> Tetrahydrofolate + 1-(5'-Phosphoribosyl)-5-formamido-4-imidazolecarboxamide (R04560, EC 2.1.2.3). Catalysed by phosphoribosylaminoimidazolecarboxamide formyltransferase / IMP cyclohydrolase: purH (A4R28_22660).
- Folate => Tetrahydrofolate. Tetrahydrofolate + 2 NAD+ <=> Folate + 2 NADH + 2 H+ (R00937, EC 1.5.1.3). Catalysed by dihydrofolate reductase: A4R28_10655.
- Folate => Tetrahydrofolate. Tetrahydrofolate + 2 NADP+ <=> Folate + 2 NADPH + 2 H+ (R00940, EC 1.5.1.3). Catalysed by dihydrofolate reductase: A4R28_10655.
- Folate <=> Dihydrofolate. Dihydrofolate + NAD+ <=> Folate + NADH + H+ (R02235, EC 1.5.1.3). Catalysed by dihydrofolate reductase: A4R28_10655.
- Folate <=> Dihydrofolate. Dihydrofolate + NADP+ <=> Folate + NADPH + H+ (R02236, EC 1.5.1.3). Catalysed by dihydrofolate reductase: A4R28_10655.

Modules complete in this genome
- Tetrahydrofolate biosynthesis, GTP => THF (M00126)
- C1-unit interconversion, prokaryotes (M00140)
- Cysteine biosynthesis, homocysteine + serine => cysteine (M00338)
- Betaine biosynthesis, choline => betaine (M00555)
- Glycine cleavage system (M00621)
